Lactobacillus hilgardii DSM 20176 = ATCC 8290 (Tjmoutinho/Lactobacillus): Alanine, aspartate and glutamate metabolism
Organism: Lentilactobacillus hilgardii DSM 20176 = ATCC 8290
13 reactions and 20 genes.
The model file names no subsystems; reactions are grouped by the subsystem or pathway that their identifiers have in BiGG, VMH, KEGG or MetaCyc, so a group may be only a fragment of its pathway.

1. Succinate-semialdehyde:NADP+ oxidoreductase (rxn00509_c), EC 1.2.1.16, 1.2.1.79
   H2O + NADP + 4-Oxobutanoate → NADPH + Succinate + 2 H+  (cytosol)
   Genes: 1423757_._3_._peg_._1627

2. N-Acetyl-L-aspartate amidohydrolase (rxn00345_c), EC 3.5.1.15
   H2O + N-Acetyl-L-aspartate ⇌ Acetate + L-Aspartate  (cytosol)
   Genes: 1423757_._3_._peg_._673

3. L-aspartate:L-glutamine amido-ligase (AMP-forming) (rxn00416_c), EC 6.3.5.4
   H2O + ATP + L-Aspartate + L-Glutamine → PPi + AMP + L-Glutamate + 2 H+ + L-Asparagine  (cytosol)
   Genes: 1423757_._3_._peg_._1740

4. L-Glutamate:ammonia ligase (ADP-forming) (rxn00187_c), EC 6.3.1.2
   ATP + NH3 + L-Glutamate → ADP + Phosphate + L-Glutamine + H+  (cytosol)
   Genes: 1423757_._3_._peg_._1244 or 1423757_._3_._peg_._1811

5. L-Glutamate:NADP+ oxidoreductase (transaminating) (rxn00085_c), EC 1.4.1.13
   NADP + 2 L-Glutamate ⇌ NADPH + 2-Oxoglutarate + L-Glutamine + H+  (cytosol)
   Genes: 1423757_._3_._peg_._1380 and 1423757_._3_._peg_._1381

6. L-Glutamate:NADP+ oxidoreductase (deaminating) (rxn00184_c), EC 1.4.1.3, 1.4.1.4
   H2O + NADP + L-Glutamate ⇌ NADPH + NH3 + 2-Oxoglutarate + H+  (cytosol)
   Genes: 1423757_._3_._peg_._2197

7. L-Aspartate:2-oxoglutarate aminotransferase (rxn00260_c), EC 2.6.1.1
   2-Oxoglutarate + L-Aspartate ⇌ L-Glutamate + Oxaloacetate  (cytosol)
   Genes: 1423757_._3_._peg_._1053 or 1423757_._3_._peg_._1551 or 1423757_._3_._peg_._1840 or 1423757_._3_._peg_._2200 or 1423757_._3_._peg_._2402 or 1423757_._3_._peg_._473 or 1423757_._3_._peg_._749

8. L-Asparagine amidohydrolase (rxn00342_c), EC 3.5.1.1, 3.5.1.38
   H2O + L-Asparagine → NH3 + L-Aspartate  (cytosol)
   Genes: 1423757_._3_._peg_._1562

9. L-Citrulline:L-aspartate ligase (AMP-forming) (rxn01434_c), EC 6.3.4.5
   ATP + L-Aspartate + Citrulline ⇌ PPi + AMP + 2 H+ + L-Argininosuccinate  (cytosol)
   Genes: 1423757_._3_._peg_._1972

10. 2-(Nomega-L-arginino)succinate arginine-lyase (fumarate-forming) (rxn00802_c), EC 4.3.2.1
   L-Argininosuccinate ⇌ L-Arginine + Fumarate  (cytosol)
   Genes: 1423757_._3_._peg_._1971

11. L-Aspartate ammonia-lyase (rxn00347_c), EC 3.5.1.38, 4.3.1.1
   L-Aspartate ⇌ NH3 + Fumarate  (cytosol)
   Genes: 1423757_._3_._peg_._957

12. Succinate-semialdehyde:NAD+ oxidoreductase (rxn00508_c), EC 1.2.1.16, 1.2.1.24
   H2O + NAD + 4-Oxobutanoate → NADH + Succinate + 2 H+  (cytosol)
   Genes: 1423757_._3_._peg_._1627

13. Carbon-dioxide:ammonia ligase (ADP-forming,carbamate-phosphorylating) (rxn00113_c), EC 6.3.4.16, 6.3.4.16-
   H2O + 2 ATP + CO2 + NH3 ⇌ 2 ADP + Phosphate + 3 H+ + Carbamoylphosphate  (cytosol)
   Genes: 1423757_._3_._peg_._405

Genes: 1423757_._3_._peg_._1627, 1423757_._3_._peg_._1740, 1423757_._3_._peg_._1971, 1423757_._3_._peg_._673, 1423757_._3_._peg_._1244, 1423757_._3_._peg_._1811, 1423757_._3_._peg_._405, 1423757_._3_._peg_._2197, 1423757_._3_._peg_._1053, 1423757_._3_._peg_._1551, 1423757_._3_._peg_._1840, 1423757_._3_._peg_._2200, 1423757_._3_._peg_._2402, 1423757_._3_._peg_._473, 1423757_._3_._peg_._749, 1423757_._3_._peg_._1972, 1423757_._3_._peg_._1380, 1423757_._3_._peg_._1381, 1423757_._3_._peg_._1562, 1423757_._3_._peg_._957